A KEGG organism pathway
Organism: Brucella suis bv. 3 (Prokaryotes > Bacteria > Alphaproteobacteria > Brucella)
Derived from the reference map by orthology, which does not show that the pathway is active here.

## Reactions
- Nicotinate D-ribonucleotide <=> Deamino-NAD+. ATP + Nicotinate D-ribonucleotide <=> Diphosphate + Deamino-NAD+ (R03005, EC 2.7.7.18). Catalysed by nicotinate-nucleotide adenylyltransferase: nadD (DK67_509).
- Deamino-NAD+ => NAD+. ATP + Deamino-NAD+ + Ammonia <=> AMP + Diphosphate + NAD+ (R00189, EC 6.3.1.5). Catalysed by NAD+ synthase: nadE (DK67_1909).
- Succinate semialdehyde => Succinate. Succinate semialdehyde + NAD+ + H2O <=> Succinate + NADH + H+ (R00713, EC 1.2.1.16). Catalysed by succinate-semialdehyde dehydrogenase / glutarate-semialdehyde dehydrogenase: DK67_2406, DK67_3020, DK67_685.
- Succinate semialdehyde => Succinate. Succinate semialdehyde + NADP+ + H2O <=> Succinate + NADPH + H+ (R00714, EC 1.2.1.16, 1.2.1.79). Catalysed by succinate-semialdehyde dehydrogenase / glutarate-semialdehyde dehydrogenase: DK67_2406, DK67_3020, DK67_685.
- Nicotinate D-ribonucleotide <=> Nicotinate. Nicotinate D-ribonucleotide + Diphosphate + ADP + Orthophosphate <=> Nicotinate + 5-Phospho-alpha-D-ribose 1-diphosphate + ATP + H2O + H+ (R01724, EC 6.3.4.21). Catalysed by nicotinate phosphoribosyltransferase: pncB (DK67_83).
- Nicotinate D-ribonucleotide => Nicotinate D-ribonucleoside. Nicotinate D-ribonucleotide + H2O <=> Nicotinate D-ribonucleoside + Orthophosphate (R03346, EC 3.1.3.5). Catalysed by 5'/3'-nucleotidase: surE (DK67_1788).
- Deamino-NAD+ => Nicotinate D-ribonucleotide. Deamino-NAD+ + H2O <=> AMP + Nicotinate D-ribonucleotide (R03004, EC 3.6.1.22, 3.6.1.9). Catalysed by NAD+ diphosphatase: DK67_153; nucleoside triphosphate diphosphatase: DK67_1961.
- Nicotinamide => Nicotinate. Nicotinamide + H2O <=> Nicotinate + Ammonia (R01268, EC 3.5.1.19). Catalysed by nicotinamidase/pyrazinamidase: DK67_845.
- NAD+ => Nicotinamide D-ribonucleotide. NAD+ + H2O <=> AMP + Nicotinamide D-ribonucleotide (R00103, EC 3.6.1.22, 3.6.1.9). Catalysed by NAD+ diphosphatase: DK67_153; nucleoside triphosphate diphosphatase: DK67_1961.
- Nicotinamide D-ribonucleotide <=> NAD+. ATP + Nicotinamide D-ribonucleotide <=> Diphosphate + NAD+ (R00137, EC 2.7.7.18). Catalysed by nicotinate-nucleotide adenylyltransferase: nadD.
- NAD+ => NADP+. ATP + NAD+ <=> ADP + NADP+ (R00104, EC 2.7.1.23). Catalysed by NAD+ kinase: DK67_1835.
- NAD+ <=> NADP+. NADPH + NAD+ + H+ <=> NADP+ + NADH + H+ (R13176, EC 7.1.1.1). Catalysed by proton-translocating NAD(P)+ transhydrogenase subunit alpha: DK67_2924, DK67_2925; proton-translocating NAD(P)+ transhydrogenase subunit beta: pntB (DK67_2923).
- Nicotinamide D-ribonucleotide => Nicotinate D-ribonucleotide. Nicotinamide D-ribonucleotide + H2O <=> Nicotinate D-ribonucleotide + Ammonia (R02322, EC 3.5.1.42). Catalysed by nicotinamide-nucleotide amidase: cinA (DK67_1166).
- Nicotinamide D-ribonucleotide => Nicotinamide-beta-riboside. Nicotinamide D-ribonucleotide + H2O <=> Nicotinamide-beta-riboside + Orthophosphate (R02323, EC 3.1.3.5). Catalysed by 5'/3'-nucleotidase: surE.

Name of this pathway: Nicotinate and nicotinamide metabolism - Brucella suis bv. 3
KEGG pathway bsz00760
Class: Metabolism > Metabolism of cofactors and vitamins
